Alanine and Aspartate Metabolism in Komagataella pastoris
Subsystem of Pichia pastoris genome-scale metabolic model (EricAntonGarcia/AlgorithmsRPP), a genome-scale metabolic model of Komagataella pastoris. It holds 12 reactions and 11 genes.

1. L-alanine transaminase, mitochondrial (ALATA_Lm), EC 2.6.1.2
   2-oxoglutarate + l-alanine <=> pyruvate + l-glutamate  (mitochondria)
   Genes: PAS_chr3_0482

2. aspartate transaminase (ASPTAm), EC 2.6.1.1
   2-oxoglutarate + l-aspartate <=> l-glutamate + oxaloacetate  (mitochondria)
   Genes: PAS_chr1-1_0200

3. L-aspartate oxidase (ASPO1), EC 1.4.3.2
   H2O + oxygen + l-aspartate => ammonium + Hydrogen peroxide + oxaloacetate  (cytosol)
   Genes: PAS_chr3_0406

4. aspartate transaminase (ASPTA), EC 2.6.1.1
   2-oxoglutarate + l-aspartate <=> l-glutamate + oxaloacetate  (cytosol)
   Genes: PAS_chr4_0974

5. L-alanine transaminase (ALATA_L), EC 2.6.1.2
   2-oxoglutarate + l-alanine <=> l-glutamate + pyruvate  (cytosol)
   Genes: PAS_chr3_0482

6. D-Alanine Oxidase (DALAOX), EC 1.4.3.3
   oxygen + H2O + d-alanine => Hydrogen peroxide + ammonium + pyruvate  (peroxisome)
   Genes: PAS_chr3_0406

7. Docosanoyl-CoA[x]:oxygen 2-oxidoreductase (ACOAO24p), EC 1.3.3.6
   oxygen + tetracosanoyl-coa => Hydrogen peroxide + trans-tetracosa-2-enoyl-coa  (peroxisome)
   Genes: PAS_chr1-4_0538

8. asparagine synthase (glutamine-hydrolysing) (ASNS1), EC 6.3.5.4
   H2O + l-glutamine + ATP + l-aspartate => diphosphate + h+ + l-glutamate + AMP + l-asparagine  (cytosol)
   Genes: PAS_chr3_0675 or PAS_chr3_0199

9. aspartate kinase, irreversible (ASPKi), EC 2.7.2.4
   ATP + l-aspartate => ADP + 4-phospho-l-aspartate  (cytosol)
   Genes: PAS_chr4_0150

10. aspartate-semialdehyde dehydrogenase, irreversible (ASADi), EC 1.2.1.11
   h+ + NADPH + 4-phospho-l-aspartate => phosphate + NADP+ + l-aspartate 4-semialdehyde  (cytosol)
   Genes: PAS_chr3_0471

11. aspartate transaminase, peroxisomal (ASPTAp), EC 2.6.1.1
   2-oxoglutarate + l-aspartate <=> oxaloacetate + l-glutamate  (peroxisome)
   Genes: PAS_chr4_0974

12. homocysteine S-methyltransferase (HCYSMT), EC 2.1.1.10
   s-adenosyl-l-methionine + l-homocysteine => h+ + l-methionine + s-adenosyl-l-homocysteine  (cytosol)
   Genes: PAS_chr4_0664 or PAS_chr2-1_0160

Genes: PAS_chr3_0482, PAS_chr3_0406, PAS_chr1-4_0538, PAS_chr3_0471, PAS_chr3_0675, PAS_chr3_0199, PAS_chr4_0150, PAS_chr4_0974, PAS_chr1-1_0200, PAS_chr4_0664, PAS_chr2-1_0160